Cardiolipin Biosynthesis CL(12:0/14:1(11Z)/20:1(11Z)/22:0) (PW006540)

Organism: Saccharomyces cerevisiae S288C
Source: YMDB

Proteins
Probable 1-acyl-sn-glycerol-3-phosphate acyltransferase (SLC1, YDL052C, P33333); Glycerol-3-phosphate O-acyltransferase 1 (GPT1, YBL011W, P32784); Glycerol-3-phosphate O-acyltransferase 2 (GPT2, YKR067W, P36148); Lysophospholipid acyltransferase (ALE1, YOR175C, Q08548); CDP-diacylglycerol--glycerol-3-phosphate 3-phosphatidyltransferase (PGS1, YCL004W, P25578); Phosphatidate cytidylyltransferase (CDS1, YBR029C, P38221); Cardiolipin synthase (CRD1, YDL142C, Q07560); Lipase 5 (TGL5, YOR081C, Q12043); Lipase 4 (TGL4, YKR089C, P36165); Phosphatidylglycerophosphatase GEP4, mitochondrial (GEP4, YHR100C, P38812); Taz1p (N1NWI7); Cld1p (N1P9W4); Mitochondrial distribution and morphology protein 35 (MDM35, YKL053C-A, O60200); Mitochondrial distribution and morphology protein 10 (MDM10, YAL010C, P18409); Maintenance of mitochondrial morphology protein 1 (MMM1, YLL006W, P41800); Mitochondrial distribution and morphology protein 34 (MDM34, YGL219C, P53083); Phosphatidate cytidylyltransferase, mitochondrial (TAM41, YGR046W, P53230); Protein UPS1, mitochondrial (UPS1, YLR193C, Q05776); Lysophosphatidic acid:oleoyl-CoA acyltransferase 1 (LOA1, YPR139C, Q06508); Mitochondrial distribution and morphology protein 12 (MDM12, YOL009C, Q92328)

Metabolites
Coenzyme A; Glycerol 3-phosphate; Pyrophosphate; LPA(16:0/0:0); Cytidine triphosphate; Palmityl-CoA; Dihydroxyacetone phosphate; Cytidine monophosphate; NADPH; NADP; hexadec-2-enoyl-CoA; palmitoyl-CoA; hydron; water; phosphate; PA(16:0/16:1(9Z)); CL(12:0/14:1(11Z)/20:1(11Z)/22:0); 1-MLCL(0:0/16:0/16:0/16:0); 2-MLCL(16:0/16:0/16:0/0:0); CDP-DG(12:0/14:1(11Z)); CDP-DG(20:1(11Z)/22:0); PA(12:0/14:1(11Z)); PGP(16:0/16:0); PG(16:0/16:0); Glycerone phosphate

Reactions of these enzymes among the pathway's metabolites
1. PA(12:0/14:1(11Z)) + Hydrogen Ion + Cytidine triphosphate => Pyrophosphate + CDP-DG(12:0/14:1(11Z)); enzyme: Phosphatidate cytidylyltransferase (CDS1), Phosphatidate cytidylyltransferase, mitochondrial (TAM41)
2. CDP-DG(12:0/14:1(11Z)) + Glycerol 3-phosphate => PGP(16:0/16:0) + Hydrogen Ion + Cytidine monophosphate; enzyme: CDP-diacylglycerol--glycerol-3-phosphate 3-phosphatidyltransferase (PGS1)
3. PGP(16:0/16:0) + water => phosphate + PG(16:0/16:0); enzyme: Phosphatidylglycerophosphatase GEP4, mitochondrial (GEP4)
4. PG(16:0/16:0) + CDP-DG(20:1(11Z)/22:0) => Cytidine monophosphate + Hydrogen Ion + CL(12:0/14:1(11Z)/20:1(11Z)/22:0); enzyme: Cardiolipin synthase (CRD1)
5. CL(12:0/14:1(11Z)/20:1(11Z)/22:0) => 1-MLCL(0:0/16:0/16:0/16:0); enzyme: Cld1p (N1P9W4)
6. 2-MLCL(16:0/16:0/16:0/0:0) => CL(12:0/14:1(11Z)/20:1(11Z)/22:0); enzyme: Taz1p (N1NWI7)